A KEGG organism pathway
Organism: Bacillus mojavensis (Prokaryotes > Bacteria > Bacilli > Bacillus)
The steps and any description are KEGG's general ones. This genome's genes are matched to them by orthology.

## Reactions
- Catechol => 2-Hydroxymuconate semialdehyde. Catechol + Oxygen <=> 2-Hydroxymuconate semialdehyde (R00816, EC 1.13.11.2). Catalysed by catechol 2,3-dioxygenase: catE (HC660_08640).
- 2-Hydroxymuconate <=> gamma-Oxalocrotonate (R03966, EC 5.3.2.6). Catalysed by 4-oxalocrotonate tautomerase: hmtB (HC660_36610).
- 4-Methylcatechol => 2-Hydroxy-5-methyl-cis,cis-muconic semialdehyde. 4-Methylcatechol + Oxygen <=> 2-Hydroxy-5-methyl-cis,cis-muconic semialdehyde (R05295, EC 1.13.11.2). Catalysed by catechol 2,3-dioxygenase: catE.
- 2-Hydroxy-5-methyl-cis,cis-muconate <=> 2-Oxo-5-methyl-cis-muconate (R05389, EC 5.3.2.6). Catalysed by 4-oxalocrotonate tautomerase: hmtB.
- 2,3-Dihydroxytoluene => 2-Hydroxy-6-keto-2,4-heptadienoate. 2,3-Dihydroxytoluene + Oxygen <=> 2-Hydroxy-6-keto-2,4-heptadienoate (R04089, EC 1.13.11.2). Catalysed by catechol 2,3-dioxygenase: catE.
- Phenol => 4-Hydroxybenzoate. 4-Hydroxybenzoate <=> Phenol + CO2 (R01238, EC 4.1.1.61). Catalysed by vanillate/4-hydroxybenzoate decarboxylase subunit C: bsdC (HC660_04050); flavin prenyltransferase: ubiX (HC660_04040); vanillate/4-hydroxybenzoate decarboxylase subunit D: bsdD (HC660_04060).
- 3-Vinylcatechol => 2-Hydroxy-6-oxoocta-2,4,7-trienoate. 3-Vinylcatechol + Oxygen <=> 2-Hydroxy-6-oxoocta-2,4,7-trienoate (R05404, EC 1.13.11.2). Catalysed by catechol 2,3-dioxygenase: catE.
- 1-Hydroxymethylnaphthalene => 1-Naphthaldehyde. 1-Hydroxymethylnaphthalene + NAD+ <=> 1-Naphthaldehyde + NADH + H+ (R06917, EC 1.1.1.1). Catalysed by S-(hydroxymethyl)glutathione dehydrogenase / alcohol dehydrogenase: adhB (HC660_09330).
- (2-Naphthyl)methanol => 2-Naphthaldehyde. (2-Naphthyl)methanol + NAD+ <=> 2-Naphthaldehyde + NADH + H+ (R06927, EC 1.1.1.1). Catalysed by S-(hydroxymethyl)glutathione dehydrogenase / alcohol dehydrogenase: adhB.

The pathway described above: Degradation of aromatic compounds - Bacillus mojavensis
KEGG pathway bmoj01220
Class: Pathway map

Microorganisms are known to be capable of degrading diverse chemical substances including man-made chemicals in the environment that are mostly aromatic compounds. This diagram illustrates combination patterns of reaction modules for biodegradation of aromatic compounds, consisting of three main types of ring dihydroxylation modules, followed by meta- or ortho-cleavage modules, together with an optional preprocessing module for converting methyl group to carboxyl group on the aromatic ring.
